A KEGG organism pathway
Organism: Helicobacter pylori B8 (Prokaryotes > Bacteria > Campylobacterota > Helicobacter)
Derived from the reference map by orthology, which does not show that the pathway is active here.

## Reaction sequence 1
1) GTP => Formamidopyrimidine nucleoside triphosphate. GTP + H2O <=> Formamidopyrimidine nucleoside triphosphate (R00428, EC 3.5.4.16). Catalysed by GTP cyclohydrolase IA: folE (HPB8_621); GTP cyclohydrolase I: HPB8_586.
2) Formamidopyrimidine nucleoside triphosphate => 2,5-Diaminopyrimidine nucleoside triphosphate. Formamidopyrimidine nucleoside triphosphate + H2O <=> 2,5-Diaminopyrimidine nucleoside triphosphate + Formate (R05046, EC 3.5.4.16). Catalysed by GTP cyclohydrolase IA: folE; GTP cyclohydrolase I: HPB8_586.
3) 2,5-Diaminopyrimidine nucleoside triphosphate <=> 2,5-Diamino-6-(5'-triphosphoryl-3',4'-trihydroxy-2'-oxopentyl)-amino-4-oxopyrimidine (R05048, EC 3.5.4.16). Catalysed by GTP cyclohydrolase IA: folE; GTP cyclohydrolase I: HPB8_586.
4) 2,5-Diamino-6-(5'-triphosphoryl-3',4'-trihydroxy-2'-oxopentyl)-amino-4-oxopyrimidine => 7,8-Dihydroneopterin 3'-triphosphate. 7,8-Dihydroneopterin 3'-triphosphate + H2O <=> 2,5-Diamino-6-(5'-triphosphoryl-3',4'-trihydroxy-2'-oxopentyl)-amino-4-oxopyrimidine (R04639, EC 3.5.4.16). Catalysed by GTP cyclohydrolase IA: folE; GTP cyclohydrolase I: HPB8_586.
5) 7,8-Dihydroneopterin 3'-triphosphate => 6-Carboxy-5,6,7,8-tetrahydropterin. 7,8-Dihydroneopterin 3'-triphosphate + H2O <=> 6-Carboxy-5,6,7,8-tetrahydropterin + Acetaldehyde + Triphosphate (R09959, EC 4.1.2.50). Catalysed by 6-pyruvoyltetrahydropterin/6-carboxytetrahydropterin synthase: HPB8_617.
6) 6-Carboxy-5,6,7,8-tetrahydropterin => 7-Carboxy-7-carbaguanine. 6-Carboxy-5,6,7,8-tetrahydropterin <=> 7-Carboxy-7-carbaguanine + Ammonia (R10002, EC 4.3.99.3). Catalysed by 7-carboxy-7-deazaguanine synthase: nrdG (HPB8_616).
7) 7-Carboxy-7-carbaguanine => 7-Cyano-7-carbaguanine. 2 ATP + Ammonia + 7-Carboxy-7-carbaguanine <=> 2 AMP + 2 Diphosphate + 7-Cyano-7-carbaguanine (R09978, EC 6.3.4.20). Catalysed by 7-cyano-7-deazaguanine synthase: HPB8_839.
8) 7-Cyano-7-carbaguanine => 7-Aminomethyl-7-carbaguanine. 7-Aminomethyl-7-carbaguanine + 2 NADP+ <=> 7-Cyano-7-carbaguanine + 2 NADPH + 2 H+ (R07605, EC 1.7.1.13). Catalysed by 7-cyano-7-deazaguanine reductase: queF (HPB8_1570).

## Reaction sequence 2
1) GTP => (8S)-3',8-Cyclo-7,8-dihydroguanosine 5'-triphosphate. GTP + S-Adenosyl-L-methionine + Reduced acceptor <=> (8S)-3',8-Cyclo-7,8-dihydroguanosine 5'-triphosphate + 5'-Deoxyadenosine + L-Methionine + Acceptor (R09394, EC 4.1.99.22). Catalysed by GTP 3',8-cyclase: moaA (HPB8_977).
2) (8S)-3',8-Cyclo-7,8-dihydroguanosine 5'-triphosphate => Precursor Z. (8S)-3',8-Cyclo-7,8-dihydroguanosine 5'-triphosphate + H2O <=> Precursor Z + Diphosphate (R11372, EC 4.6.1.17). Catalysed by cyclic pyranopterin monophosphate synthase: moaC (HPB8_1006).
3) Precursor Z => Molybdopterin. Precursor Z + 2 Thiocarboxy-[sulfur-carrier protein] <=> Molybdopterin + 2 Sulfur-carrier protein (R09395, EC 2.8.1.12). Catalysed by molybdopterin synthase catalytic subunit: moaE (HPB8_1008).
4) Molybdopterin => Adenylated molybdopterin. ATP + Molybdopterin <=> Diphosphate + Adenylated molybdopterin (R09726, EC 2.7.7.75). Catalysed by molybdopterin adenylyltransferase: mog (HPB8_1007).
5) Adenylated molybdopterin => Molybdoenzyme molybdenum cofactor. Adenylated molybdopterin + Molybdate <=> Molybdoenzyme molybdenum cofactor + AMP + H2O (R09735, EC 2.10.1.1). Catalysed by molybdopterin molybdotransferase: moeA (HPB8_1394).

## Reaction sequence 3 (genes listed for only part of it)
1) GTP => Formamidopyrimidine nucleoside triphosphate. Reaction R00428 (folE, HPB8_586), as in step 1 of reaction sequence 1.
2) Formamidopyrimidine nucleoside triphosphate => 2,5-Diaminopyrimidine nucleoside triphosphate. Reaction R05046 (folE, HPB8_586), as in step 2 of reaction sequence 1.
3) 2,5-Diaminopyrimidine nucleoside triphosphate => 2,5-Diamino-6-(5'-triphosphoryl-3',4'-trihydroxy-2'-oxopentyl)-amino-4-oxopyrimidine. Reaction R05048 (folE, HPB8_586), as in step 3 of reaction sequence 1.
4) 2,5-Diamino-6-(5'-triphosphoryl-3',4'-trihydroxy-2'-oxopentyl)-amino-4-oxopyrimidine => 7,8-Dihydroneopterin 3'-triphosphate. Reaction R04639 (folE, HPB8_586), as in step 4 of reaction sequence 1.
5) 7,8-Dihydroneopterin 3'-triphosphate => Dihydroneopterin phosphate. Reaction R04638. No gene is listed for this step.
6) Dihydroneopterin phosphate => 7,8-Dihydroneopterin. Reaction R04621. No gene is listed for this step.
7) 7,8-Dihydroneopterin => 6-(Hydroxymethyl)-7,8-dihydropterin. 7,8-Dihydroneopterin <=> Glycolaldehyde + 6-(Hydroxymethyl)-7,8-dihydropterin (R03504, EC 4.1.2.25). Catalysed by 7,8-dihydroneopterin aldolase/epimerase/oxygenase: folB (HPB8_19).
8) 6-(Hydroxymethyl)-7,8-dihydropterin => 6-Hydroxymethyl-7,8-dihydropterin diphosphate. ATP + 6-(Hydroxymethyl)-7,8-dihydropterin <=> AMP + 6-Hydroxymethyl-7,8-dihydropterin diphosphate (R03503, EC 2.7.6.3). Catalysed by 2-amino-4-hydroxy-6-hydroxymethyldihydropteridine diphosphokinase: folK (HPB8_1154).
9) From the product of step 7: 6-(Hydroxymethyl)-7,8-dihydropterin => Dihydropteroate. 6-(Hydroxymethyl)-7,8-dihydropterin + 4-Aminobenzoate <=> Dihydropteroate + H2O (R03066, EC 2.5.1.15). Catalysed by dihydropteroate synthase: folP (HPB8_253).
10) From the product of step 8: 6-Hydroxymethyl-7,8-dihydropterin diphosphate => Dihydropteroate. 6-Hydroxymethyl-7,8-dihydropterin diphosphate + 4-Aminobenzoate <=> Diphosphate + Dihydropteroate (R03067, EC 2.5.1.15). Catalysed by dihydropteroate synthase: folP.
11) Dihydropteroate => Dihydrofolate. ATP + Dihydropteroate + L-Glutamate <=> ADP + Orthophosphate + Dihydrofolate (R02237, EC 6.3.2.12, 6.3.2.17). Catalysed by dihydrofolate synthase / folylpolyglutamate synthase: folC (HPB8_1673).
12) Dihydrofolate <=> Tetrahydrofolate. Reaction R00936 or R00939. No gene is listed for this step.

## Further reactions
- GTP => 2,5-Diamino-6-(5-phospho-D-ribosylamino)pyrimidin-4(3H)-one. GTP + 4 H2O <=> Formate + 2,5-Diamino-6-(5-phospho-D-ribosylamino)pyrimidin-4(3H)-one + 2 Orthophosphate (R00425, EC 3.5.4.25). Catalysed by GTP cyclohydrolase II: ribA (HPB8_1010); 3,4-dihydroxy 2-butanone 4-phosphate synthase / GTP cyclohydrolase II: ribBA (HPB8_1012).
- 7,8-Dihydroneopterin 3'-triphosphate => 6-Pyruvoyltetrahydropterin. 7,8-Dihydroneopterin 3'-triphosphate <=> 6-Pyruvoyltetrahydropterin + Triphosphate (R04286, EC 4.2.3.12). Catalysed by 6-pyruvoyltetrahydropterin/6-carboxytetrahydropterin synthase: HPB8_617.
- 7,8-Dihydroneopterin => 7,8-Dihydroxanthopterin. 7,8-Dihydroneopterin + Oxygen <=> 7,8-Dihydroxanthopterin + Formate + Glycolaldehyde (R11037, EC 1.13.11.81). Catalysed by 7,8-dihydroneopterin aldolase/epimerase/oxygenase: folB.
- 7,8-Dihydroneopterin <=> 7,8-Dihydromonapterin (R11073, EC 5.1.99.8). Catalysed by 7,8-dihydroneopterin aldolase/epimerase/oxygenase: folB.
- Tetrahydrofolate <=> THF-L-glutamate. ATP + Tetrahydrofolate + L-Glutamate <=> ADP + Orthophosphate + THF-L-glutamate (R00942, EC 6.3.2.17). Catalysed by dihydrofolate synthase / folylpolyglutamate synthase: folC.
- Molybdoenzyme molybdenum cofactor => Guanylyl molybdenum cofactor. Molybdoenzyme molybdenum cofactor + GTP <=> Guanylyl molybdenum cofactor + Diphosphate (R11581, EC 2.7.7.77). Catalysed by molybdenum cofactor guanylyltransferase: mobA (HPB8_978).
- Chorismate => 4-Amino-4-deoxychorismate. Chorismate + L-Glutamine <=> 4-Amino-4-deoxychorismate + L-Glutamate (R01716, EC 2.6.1.85). Catalysed by para-aminobenzoate synthetase / 4-amino-4-deoxychorismate lyase: pabBC (HPB8_1269).
- 4-Amino-4-deoxychorismate => 4-Aminobenzoate. 4-Amino-4-deoxychorismate <=> 4-Aminobenzoate + Pyruvate (R05553, EC 4.1.3.38). Catalysed by para-aminobenzoate synthetase / 4-amino-4-deoxychorismate lyase: pabBC.
- THF-polyglutamate <=> THF-polyglutamate. ATP + THF-polyglutamate(n) + L-Glutamate <=> ADP + Orthophosphate + THF-polyglutamate(n+1) (R04241, EC 6.3.2.17). Catalysed by dihydrofolate synthase / folylpolyglutamate synthase: folC.

## Compounds on the reference map, across all species
GTP; Tetrahydrofolate; 5-Phospho-alpha-D-ribose 1-diphosphate; 4-Hydroxybenzoate; Chorismate; Glycolaldehyde; Dihydrobiopterin; Tetrahydrobiopterin; Dihydrofolate; Folate; 4-Aminobenzoate; Sepiapterin; Dihydropteroate; 5,6,7,8-Tetrahydromethanopterin; 6-(Hydroxymethyl)-7,8-dihydropterin; 2,5-Diamino-6-(5-phospho-D-ribosylamino)pyrimidin-4(3H)-one; Pyrimidodiazepine; 7,8-Dihydrobiopterin; THF-polyglutamate; 6-Pyruvoyltetrahydropterin; 6-Lactoyl-5,6,7,8-tetrahydropterin; 6-Hydroxymethyl-7,8-dihydropterin diphosphate; 7,8-Dihydroneopterin; 7,8-Dihydroneopterin 3'-triphosphate; Formamidopyrimidine nucleoside triphosphate; 2,5-Diaminopyrimidine nucleoside triphosphate; Molybdopterin; Dihydroneopterin phosphate; Neopterin; 7,8-Dihydromethanopterin; 2,5-Diamino-6-(5'-triphosphoryl-3',4'-trihydroxy-2'-oxopentyl)-amino-4-oxopyrimidine; Biopterin; THF-L-glutamate; 4-Amino-4-deoxychorismate; 4a-Hydroxytetrahydrobiopterin; 7-Cyano-7-carbaguanine; 7-Aminomethyl-7-carbaguanine; Molybdoenzyme molybdenum cofactor; Precursor Z; Tetrahydrosarcinapterin; Adenylated molybdopterin; Guanylyl molybdenum cofactor; 6-Carboxy-5,6,7,8-tetrahydropterin; 7-Carboxy-7-carbaguanine; L-threo-Tetrahydrobiopterin; 4-(beta-D-Ribofuranosyl)aniline 5'-phosphate; N-[(7,8-Dihydropterin-6-yl)methyl]-4-(beta-D-ribofuranosyl)aniline 5'-phosphate; 7,8-Dihydroneopterin 2'-phosphate; 7,8-Dihydroneopterin 2',3'-cyclic phosphate; 5,6,7,8-Tetrahydromonapterin; 7,8-Dihydromonapterin; 7,8-Dihydroxanthopterin; 7,8-Dihydromonapterin 3'-triphosphate; 4-(beta-D-Ribofuranosyl)phenol 5'-phosphate; (8S)-3',8-Cyclo-7,8-dihydroguanosine 5'-triphosphate; Cytidylyl molybdenum cofactor; Thio-molybdenum cofactor; 6-(1'-Hydroxy-2'-oxopropyl)-tetrahydropterin

Name of this pathway: Folate biosynthesis - Helicobacter pylori B8
KEGG pathway hpl00790
Class: Metabolism > Metabolism of cofactors and vitamins

## Modules complete in this genome
- Molybdenum cofactor biosynthesis, GTP => molybdenum cofactor (M00880)
- PreQ1 biosynthesis, GTP => 7-Aminomethyl-7-deazaguanine (M00988)

## Related pathways
- Purine metabolism; Benzoate degradation; Phenylalanine, tyrosine and tryptophan biosynthesis; One carbon pool by folate; Methane metabolism
